One subsystem of ecModel (SysBioChalmers/EnzymeConstrained_humanModels), a genome-scale metabolic model of Homo sapiens: 8210 reactions and 635 genes (part 10 of 33).

1941. HMR_8924
   iodide [extracellular] + 2 Na+ [extracellular] → iodide [cytosol] + 2 Na+ [cytosol]
   Genes: SLC5A5

1942. HMR_6990
   iodide [cytosol] → iodide [endoplasmic reticulum]

1943. (reversible)
   iodide [endoplasmic reticulum] → iodide [cytosol]

1944. HMR_9591
   alanine [extracellular] + chloride [extracellular] + 2 Na+ [extracellular] → alanine [cytosol] + chloride [cytosol] + 2 Na+ [cytosol]
   Genes: SLC6A9 or SLC6A14

1945. HMR_5458
   alanine [cytosol] + glycine [extracellular] → alanine [extracellular] + glycine [cytosol]
   Genes: SLC7A5 or SLC7A10 or SLC3A2

1946. HMR_5077
   alanine [extracellular] → alanine [cytosol]
   Genes: (SLC7A8 and SLC3A2) or SLC7A2 or SLC7A5 or SLC36A1 or SLC7A10 or SLC7A1 or SLC43A1 or SLC7A7 or SLC7A3 or SLC43A2 or ENSG00000278550

1947. HMR_5473
   alanine [cytosol] + glutamine [extracellular] → alanine [extracellular] + glutamine [cytosol]
   Genes: SLC7A5 or SLC7A10 or SLC3A2

1948. HMR_5305
   alanine [extracellular] + Na+ [extracellular] → alanine [cytosol] + Na+ [cytosol]
   Genes: SLC7A2 or SLC6A15 or SLC1A5 or SLC38A1 or SLC1A4 or SLC38A2 or SLC38A4 or SLC7A1 or SLC7A3 or SLC6A19 or SLC6A14

1949. HMR_5474
   alanine [cytosol] + serine [extracellular] → alanine [extracellular] + serine [cytosol]
   Genes: SLC7A5

1950. HMR_5307
   alanine [extracellular] + H+ [cytosol] + 2 Na+ [extracellular] → alanine [cytosol] + H+ [extracellular] + 2 Na+ [cytosol]
   Genes: SLC38A5 or SLC38A3

1951. HMR_5475
   alanine [cytosol] + methionine [extracellular] → alanine [extracellular] + methionine [cytosol]
   Genes: SLC7A5

1952. HMR_5602
   alanine [extracellular] + glycine [cytosol] + Na+ [extracellular] → alanine [cytosol] + glycine [extracellular] + Na+ [cytosol]
   Genes: SLC7A6 or SLC7A5

1953. HMR_5476
   alanine [cytosol] + tryptophan [extracellular] → alanine [extracellular] + tryptophan [cytosol]
   Genes: SLC7A5

1954. HMR_5603
   alanine [extracellular] + glutamine [cytosol] + Na+ [extracellular] → alanine [cytosol] + glutamine [extracellular] + Na+ [cytosol]
   Genes: SLC7A6 or SLC1A5

1955. HMR_5477
   alanine [cytosol] + phenylalanine [extracellular] → alanine [extracellular] + phenylalanine [cytosol]
   Genes: SLC7A5

1956. HMR_5604
   alanine [extracellular] + Na+ [extracellular] + serine [cytosol] → alanine [cytosol] + Na+ [cytosol] + serine [extracellular]
   Genes: SLC7A6 or SLC1A5 or SLC1A4

1957. HMR_5478
   alanine [cytosol] + tyrosine [extracellular] → alanine [extracellular] + tyrosine [cytosol]
   Genes: SLC7A5

1958. HMR_5605
   alanine [extracellular] + methionine [cytosol] + Na+ [extracellular] → alanine [cytosol] + methionine [extracellular] + Na+ [cytosol]
   Genes: SLC7A6 or SLC7A5

1959. HMR_5479
   alanine [cytosol] + cysteine [extracellular] → alanine [extracellular] + cysteine [cytosol]
   Genes: SLC7A5

1960. HMR_5606
   alanine [extracellular] + Na+ [extracellular] + tryptophan [cytosol] → alanine [cytosol] + Na+ [cytosol] + tryptophan [extracellular]
   Genes: SLC7A6 or SLC7A5

1961. HMR_5480
   alanine [cytosol] + leucine [extracellular] → alanine [extracellular] + leucine [cytosol]
   Genes: SLC7A5

1962. HMR_5607
   alanine [extracellular] + Na+ [extracellular] + phenylalanine [cytosol] → alanine [cytosol] + Na+ [cytosol] + phenylalanine [extracellular]
   Genes: SLC7A6 or SLC7A5

1963. HMR_5481
   alanine [cytosol] + proline [extracellular] → alanine [extracellular] + proline [cytosol]
   Genes: SLC7A5

1964. HMR_5608
   alanine [extracellular] + Na+ [extracellular] + tyrosine [cytosol] → alanine [cytosol] + Na+ [cytosol] + tyrosine [extracellular]
   Genes: SLC7A6 or SLC7A5

1965. HMR_5482
   alanine [cytosol] + asparagine [extracellular] → alanine [extracellular] + asparagine [cytosol]
   Genes: SLC7A5

1966. HMR_5609
   alanine [extracellular] + cysteine [cytosol] + Na+ [extracellular] → alanine [cytosol] + cysteine [extracellular] + Na+ [cytosol]
   Genes: SLC7A6 or SLC1A5 or SLC1A4

1967. HMR_5483
   alanine [cytosol] + valine [extracellular] → alanine [extracellular] + valine [cytosol]
   Genes: SLC7A5

1968. HMR_5610
   alanine [extracellular] + leucine [cytosol] + Na+ [extracellular] → alanine [cytosol] + leucine [extracellular] + Na+ [cytosol]
   Genes: SLC7A6 or SLC7A5

1969. HMR_5484
   alanine [cytosol] + threonine [extracellular] → alanine [extracellular] + threonine [cytosol]
   Genes: SLC7A5

1970. HMR_5611
   alanine [extracellular] + Na+ [extracellular] + proline [cytosol] → alanine [cytosol] + Na+ [cytosol] + proline [extracellular]
   Genes: SLC7A6 or SLC7A5

1971. HMR_5485
   alanine [cytosol] + homoserine [extracellular] → alanine [extracellular] + homoserine [cytosol]
   Genes: SLC7A5

1972. HMR_5612
   alanine [extracellular] + asparagine [cytosol] + Na+ [extracellular] → alanine [cytosol] + asparagine [extracellular] + Na+ [cytosol]
   Genes: SLC7A6 or SLC1A5

1973. HMR_5486
   alanine [cytosol] + isoleucine [extracellular] → alanine [extracellular] + isoleucine [cytosol]
   Genes: SLC7A5

1974. HMR_5613
   alanine [extracellular] + Na+ [extracellular] + valine [cytosol] → alanine [cytosol] + Na+ [cytosol] + valine [extracellular]
   Genes: SLC7A6 or SLC7A5

1975. HMR_5587
   alanine [cytosol] + glycine [extracellular] + Na+ [extracellular] → alanine [extracellular] + glycine [cytosol] + Na+ [cytosol]
   Genes: SLC7A6 or SLC7A5

1976. HMR_5614
   alanine [extracellular] + Na+ [extracellular] + threonine [cytosol] → alanine [cytosol] + Na+ [cytosol] + threonine [extracellular]
   Genes: SLC7A6 or SLC1A5 or SLC1A4

1977. HMR_5618
   alanine [cytosol] + glutamine [extracellular] + Na+ [extracellular] → alanine [extracellular] + glutamine [cytosol] + Na+ [cytosol]
   Genes: SLC7A6 or SLC1A5

1978. HMR_5615
   alanine [extracellular] + homoserine [cytosol] + Na+ [extracellular] → alanine [cytosol] + homoserine [extracellular] + Na+ [cytosol]
   Genes: SLC7A6 or SLC7A5

1979. HMR_5633
   alanine [cytosol] + Na+ [extracellular] + serine [extracellular] → alanine [extracellular] + Na+ [cytosol] + serine [cytosol]
   Genes: SLC7A6 or SLC1A5 or SLC1A4

1980. HMR_5616
   alanine [extracellular] + isoleucine [cytosol] + Na+ [extracellular] → alanine [cytosol] + isoleucine [extracellular] + Na+ [cytosol]
   Genes: SLC7A6 or SLC7A5

1981. HMR_5648
   alanine [cytosol] + methionine [extracellular] + Na+ [extracellular] → alanine [extracellular] + methionine [cytosol] + Na+ [cytosol]
   Genes: SLC7A6 or SLC7A5

1982. HMR_5832
   alanine [extracellular] + lysine [cytosol] + Na+ [extracellular] → alanine [cytosol] + lysine [extracellular] + Na+ [cytosol]
   Genes: SLC7A6

1983. HMR_5663
   alanine [cytosol] + Na+ [extracellular] + tryptophan [extracellular] → alanine [extracellular] + Na+ [cytosol] + tryptophan [cytosol]
   Genes: SLC7A6 or SLC7A5

1984. HMR_5833
   alanine [extracellular] + arginine [cytosol] + Na+ [extracellular] → alanine [cytosol] + arginine [extracellular] + Na+ [cytosol]
   Genes: SLC7A6

1985. HMR_5678
   alanine [cytosol] + Na+ [extracellular] + phenylalanine [extracellular] → alanine [extracellular] + Na+ [cytosol] + phenylalanine [cytosol]
   Genes: SLC7A6

1986. HMR_5834
   alanine [extracellular] + Na+ [extracellular] + ornithine [cytosol] → alanine [cytosol] + Na+ [cytosol] + ornithine [extracellular]
   Genes: SLC7A6

1987. HMR_5693
   alanine [cytosol] + Na+ [extracellular] + tyrosine [extracellular] → alanine [extracellular] + Na+ [cytosol] + tyrosine [cytosol]
   Genes: SLC7A6

1988. HMR_5835
   alanine [extracellular] + histidine [cytosol] + Na+ [extracellular] → alanine [cytosol] + histidine [extracellular] + Na+ [cytosol]
   Genes: SLC7A6

1989. HMR_5708
   alanine [cytosol] + cysteine [extracellular] + Na+ [extracellular] → alanine [extracellular] + cysteine [cytosol] + Na+ [cytosol]
   Genes: SLC7A6 or SLC1A5 or SLC1A4

1990. HMR_5836
   alanine [extracellular] + citrulline [cytosol] + Na+ [extracellular] → alanine [cytosol] + citrulline [extracellular] + Na+ [cytosol]
   Genes: SLC7A6

1991. HMR_5723
   alanine [cytosol] + leucine [extracellular] + Na+ [extracellular] → alanine [extracellular] + leucine [cytosol] + Na+ [cytosol]
   Genes: SLC7A6

1992. HMR_6372
   alanine [extracellular] + H+ [extracellular] → alanine [cytosol] + H+ [cytosol]
   Genes: SLC36A1 or SLC36A4 or SLC36A3 or SLC36A2

1993. HMR_5738
   alanine [cytosol] + Na+ [extracellular] + proline [extracellular] → alanine [extracellular] + Na+ [cytosol] + proline [cytosol]
   Genes: SLC7A6

1994. HMR 9605
   alanine [extracellular] + H+ [cytosol] + Na+ [extracellular] → alanine [cytosol] + H+ [extracellular] + Na+ [cytosol]
   Genes: SLC38A5

1995. HMR_5753
   alanine [cytosol] + asparagine [extracellular] + Na+ [extracellular] → alanine [extracellular] + asparagine [cytosol] + Na+ [cytosol]
   Genes: SLC7A6 or SLC1A5

1996. Transport of Alanine by Y+Lat1 Or Y+Lat2 with Symporter of H
   alanine [extracellular] + arginine [cytosol] + H+ [extracellular] → alanine [cytosol] + arginine [extracellular] + H+ [cytosol]
   Genes: (SLC7A6 and SLC3A2) or (SLC7A7 and SLC3A2)

1997. HMR_5768
   alanine [cytosol] + Na+ [extracellular] + valine [extracellular] → alanine [extracellular] + Na+ [cytosol] + valine [cytosol]
   Genes: SLC7A6

1998. Transport of Hydroxy-Proline
   alanine [extracellular] + Na+ [extracellular] + trans-4-hydroxy-L-proline [cytosol] → alanine [cytosol] + Na+ [cytosol] + trans-4-hydroxy-L-proline [extracellular]
   Genes: SLC1A4

1999. HMR_5783
   alanine [cytosol] + Na+ [extracellular] + threonine [extracellular] → alanine [extracellular] + Na+ [cytosol] + threonine [cytosol]
   Genes: SLC7A6 or SLC1A5 or SLC1A4

2000. Alanine Transport by B0At3
   alanine [extracellular] + chloride [extracellular] + Na+ [extracellular] → alanine [cytosol] + chloride [cytosol] + Na+ [cytosol]
   Genes: CLTRN and SLC6A18

2001. HMR_5798
   alanine [cytosol] + homoserine [extracellular] + Na+ [extracellular] → alanine [extracellular] + homoserine [cytosol] + Na+ [cytosol]
   Genes: SLC7A6

2002. (reversible)
   alanine [extracellular] + glycine [cytosol] → alanine [cytosol] + glycine [extracellular]
   Genes: SLC7A5 or SLC7A10 or SLC3A2

2003. HMR_5813
   alanine [cytosol] + isoleucine [extracellular] + Na+ [extracellular] → alanine [extracellular] + isoleucine [cytosol] + Na+ [cytosol]
   Genes: SLC7A6

2004. (reversible)
   alanine [extracellular] + glutamine [cytosol] → alanine [cytosol] + glutamine [extracellular]
   Genes: SLC7A5 or SLC7A10 or SLC3A2

2005. HMR_5908
   alanine [cytosol] + lysine [extracellular] → alanine [extracellular] + lysine [cytosol]
   Genes: SLC7A9 and SLC7A6 and SLC3A1

2006. (reversible)
   alanine [extracellular] + serine [cytosol] → alanine [cytosol] + serine [extracellular]
   Genes: SLC7A5

2007. HMR_5924
   alanine [cytosol] + arginine [extracellular] → alanine [extracellular] + arginine [cytosol]
   Genes: SLC7A9 and SLC7A6 and SLC3A1

2008. (reversible)
   alanine [extracellular] + methionine [cytosol] → alanine [cytosol] + methionine [extracellular]
   Genes: SLC7A5

2009. HMR_5940
   alanine [cytosol] + ornithine [extracellular] → alanine [extracellular] + ornithine [cytosol]
   Genes: SLC7A9 and SLC7A6 and SLC3A1

2010. (reversible)
   alanine [extracellular] + tryptophan [cytosol] → alanine [cytosol] + tryptophan [extracellular]
   Genes: SLC7A5

2011. HMR_5956
   alanine [cytosol] + histidine [extracellular] → alanine [extracellular] + histidine [cytosol]
   Genes: SLC7A9 and SLC7A6 and SLC3A1

2012. (reversible)
   alanine [extracellular] + phenylalanine [cytosol] → alanine [cytosol] + phenylalanine [extracellular]
   Genes: SLC7A5

2013. HMR_5972
   alanine [cytosol] + citrulline [extracellular] → alanine [extracellular] + citrulline [cytosol]
   Genes: SLC7A9 and SLC7A6 and SLC3A1

2014. (reversible)
   alanine [extracellular] + tyrosine [cytosol] → alanine [cytosol] + tyrosine [extracellular]
   Genes: SLC7A5

2015. HMR_5113
   alanine [cytosol] → alanine [mitochondria]

2016. HMR 4790
   alanine [cytosol] → alanine [peroxisome]

2017. (reversible)
   alanine [peroxisome] → alanine [cytosol]

2018. Transport of L-Cystine in Exchange of L-Alanine by B0, +At Transporter
   alanine [cytosol] + cystine [extracellular] → alanine [extracellular] + cystine [cytosol]
   Genes: SLC7A9 and SLC3A1

2019. (reversible)
   alanine [extracellular] + cysteine [cytosol] → alanine [cytosol] + cysteine [extracellular]
   Genes: SLC7A5

2020. L-Alanine Reversible Transport via Proton Symport, Lysosomal (reversible)
   alanine [cytosol] + H+ [cytosol] → alanine [lysosome] + H+ [lysosome]
   Genes: SLC36A1

2021. HMR_5064
   alanine [lysosome] → alanine [cytosol]
   Genes: SLC36A1

2022. Hydrolysis of Alanylalanine (reversible) (arm)
   2 alanine → pmet_ALAALACNc_REV  (cytosol)
   Genes: CNDP2 or CNDP1

2023. Hydrolysis of Alanylalanine (reversible) (No1)
   4.4803e-06 prot_Q96KP4 [extracellular] + pmet_ALAALACNc_REV [cytosol] → H2O [cytosol] + D-Alanyl-D-Alanine [cytosol]
   Genes: CNDP2

2024. Hydrolysis of Alanylalanine (arm)
   H2O + D-Alanyl-D-Alanine → pmet_ALAALACNc  (cytosol)
   Genes: CNDP2 or CNDP1

2025. Hydrolysis of Alanylalanine (No1)
   4.4803e-06 prot_Q96KP4 [extracellular] + pmet_ALAALACNc [cytosol] → 2 alanine [cytosol]
   Genes: CNDP2

2026. Hydrolysis of Alanylalanine (No2)
   2.0129e-06 prot_Q96KN2 [extracellular] + pmet_ALAALACNc [cytosol] → 2 alanine [cytosol]
   Genes: CNDP1

2027. Hydrolysis of Alanylalanine (reversible) (No2)
   2.0129e-06 prot_Q96KN2 [extracellular] + pmet_ALAALACNc_REV [cytosol] → H2O [cytosol] + D-Alanyl-D-Alanine [cytosol]
   Genes: CNDP1

2028. L-Alanine Reversible Transport via Proton Symport, Lysosomal
   alanine [lysosome] + H+ [lysosome] → alanine [cytosol] + H+ [cytosol]
   Genes: SLC36A1

2029. HMR_5084
   cysteine [extracellular] → cysteine [cytosol]
   Genes: (SLC7A8 and SLC3A2) or SLC7A2 or SLC7A5 or SLC36A1 or SLC7A10 or SLC7A1 or SLC43A1 or SLC7A7 or SLC7A3 or SLC43A2 or ENSG00000278550

2030. HMR_5465
   cysteine [cytosol] + glycine [extracellular] → cysteine [extracellular] + glycine [cytosol]
   Genes: (SLC7A8 and SLC3A2) or SLC7A5

2031. HMR_5550
   cysteine [extracellular] + leucine [cytosol] → cysteine [cytosol] + leucine [extracellular]
   Genes: SLC7A9 and SLC3A1

2032. HMR_5492
   cysteine [cytosol] + glutamine [extracellular] → cysteine [extracellular] + glutamine [cytosol]
   Genes: (SLC7A10 and SLC3A2) or (SLC7A5 and SLC3A2)

2033. HMR_5552
   asparagine [cytosol] + cysteine [extracellular] → asparagine [extracellular] + cysteine [cytosol]
   Genes: SLC7A5

2034. HMR_5088
   asparagine [extracellular] → asparagine [cytosol]
   Genes: (SLC7A8 and SLC3A2) or SLC7A2 or SLC7A5 or SLC36A1 or SLC7A1 or SLC43A1 or SLC7A7 or SLC7A3 or SLC43A2 or ENSG00000278550

2035. HMR_5468
   asparagine [cytosol] + glycine [extracellular] → asparagine [extracellular] + glycine [cytosol]
   Genes: SLC7A5

2036. HMR_5311
   asparagine [extracellular] + Na+ [extracellular] → asparagine [cytosol] + Na+ [cytosol]
   Genes: SLC6A15 or SLC38A1 or SLC38A2 or SLC38A4 or SLC6A14

2037. HMR_5495
   asparagine [cytosol] + glutamine [extracellular] → asparagine [extracellular] + glutamine [cytosol]
   Genes: SLC7A5

2038. HMR_5313
   asparagine [extracellular] + H+ [cytosol] + 2 Na+ [extracellular] → asparagine [cytosol] + H+ [extracellular] + 2 Na+ [cytosol]
   Genes: SLC38A5 or SLC38A3

2039. HMR_5507
   asparagine [cytosol] + serine [extracellular] → asparagine [extracellular] + serine [cytosol]
   Genes: SLC7A5

2040. HMR_5752
   asparagine [extracellular] + glycine [cytosol] + Na+ [extracellular] → asparagine [cytosol] + glycine [extracellular] + Na+ [cytosol]
   Genes: SLC7A6

2041. HMR_5518
   asparagine [cytosol] + methionine [extracellular] → asparagine [extracellular] + methionine [cytosol]
   Genes: SLC7A5

2042. HMR_5754
   asparagine [extracellular] + glutamine [cytosol] + Na+ [extracellular] → asparagine [cytosol] + glutamine [extracellular] + Na+ [cytosol]
   Genes: SLC7A6 or SLC1A5

2043. HMR_5528
   asparagine [cytosol] + tryptophan [extracellular] → asparagine [extracellular] + tryptophan [cytosol]
   Genes: SLC7A5 or ABCA1

2044. HMR_5755
   asparagine [extracellular] + Na+ [extracellular] + serine [cytosol] → asparagine [cytosol] + Na+ [cytosol] + serine [extracellular]
   Genes: SLC7A6 or SLC1A5

2045. HMR_5537
   asparagine [cytosol] + phenylalanine [extracellular] → asparagine [extracellular] + phenylalanine [cytosol]
   Genes: SLC7A5 or ABCA1

2046. HMR_5756
   asparagine [extracellular] + methionine [cytosol] + Na+ [extracellular] → asparagine [cytosol] + methionine [extracellular] + Na+ [cytosol]
   Genes: SLC7A6

2047. HMR_5545
   asparagine [cytosol] + tyrosine [extracellular] → asparagine [extracellular] + tyrosine [cytosol]
   Genes: SLC7A5

2048. HMR_5757
   asparagine [extracellular] + Na+ [extracellular] + tryptophan [cytosol] → asparagine [cytosol] + Na+ [cytosol] + tryptophan [extracellular]
   Genes: SLC7A6

2049. HMR_5558
   asparagine [cytosol] + leucine [extracellular] → asparagine [extracellular] + leucine [cytosol]
   Genes: SLC7A5

2050. HMR_5758
   asparagine [extracellular] + Na+ [extracellular] + phenylalanine [cytosol] → asparagine [cytosol] + Na+ [cytosol] + phenylalanine [extracellular]
   Genes: SLC7A6

2051. HMR_5563
   asparagine [cytosol] + proline [extracellular] → asparagine [extracellular] + proline [cytosol]
   Genes: SLC7A5

2052. HMR_5759
   asparagine [extracellular] + Na+ [extracellular] + tyrosine [cytosol] → asparagine [cytosol] + Na+ [cytosol] + tyrosine [extracellular]
   Genes: SLC7A6

2053. HMR_5568
   asparagine [cytosol] + valine [extracellular] → asparagine [extracellular] + valine [cytosol]
   Genes: SLC7A5

2054. HMR_5760
   asparagine [extracellular] + cysteine [cytosol] + Na+ [extracellular] → asparagine [cytosol] + cysteine [extracellular] + Na+ [cytosol]
   Genes: SLC7A6 or SLC1A5

2055. HMR_5569
   asparagine [cytosol] + threonine [extracellular] → asparagine [extracellular] + threonine [cytosol]
   Genes: SLC7A5

2056. HMR_5761
   asparagine [extracellular] + leucine [cytosol] + Na+ [extracellular] → asparagine [cytosol] + leucine [extracellular] + Na+ [cytosol]
   Genes: SLC7A6

2057. HMR_5570
   asparagine [cytosol] + homoserine [extracellular] → asparagine [extracellular] + homoserine [cytosol]
   Genes: SLC7A5

2058. HMR_5762
   asparagine [extracellular] + Na+ [extracellular] + proline [cytosol] → asparagine [cytosol] + Na+ [cytosol] + proline [extracellular]
   Genes: SLC7A6

2059. HMR_5571
   asparagine [cytosol] + isoleucine [extracellular] → asparagine [extracellular] + isoleucine [cytosol]
   Genes: SLC7A5

2060. HMR_5763
   asparagine [extracellular] + Na+ [extracellular] + valine [cytosol] → asparagine [cytosol] + Na+ [cytosol] + valine [extracellular]
   Genes: SLC7A6

2061. HMR_5597
   asparagine [cytosol] + glycine [extracellular] + Na+ [extracellular] → asparagine [extracellular] + glycine [cytosol] + Na+ [cytosol]
   Genes: SLC7A6 or SLC7A5

2062. HMR_5764
   asparagine [extracellular] + Na+ [extracellular] + threonine [cytosol] → asparagine [cytosol] + Na+ [cytosol] + threonine [extracellular]
   Genes: SLC7A6 or SLC1A5

2063. HMR_5627
   asparagine [cytosol] + glutamine [extracellular] + Na+ [extracellular] → asparagine [extracellular] + glutamine [cytosol] + Na+ [cytosol]
   Genes: SLC7A6 or SLC1A5

2064. HMR_5765
   asparagine [extracellular] + homoserine [cytosol] + Na+ [extracellular] → asparagine [cytosol] + homoserine [extracellular] + Na+ [cytosol]
   Genes: SLC7A6

2065. HMR_5642
   asparagine [cytosol] + Na+ [extracellular] + serine [extracellular] → asparagine [extracellular] + Na+ [cytosol] + serine [cytosol]
   Genes: SLC7A6 or SLC1A5

2066. HMR_5766
   asparagine [extracellular] + isoleucine [cytosol] + Na+ [extracellular] → asparagine [cytosol] + isoleucine [extracellular] + Na+ [cytosol]
   Genes: SLC7A6

2067. HMR_5657
   asparagine [cytosol] + methionine [extracellular] + Na+ [extracellular] → asparagine [extracellular] + methionine [cytosol] + Na+ [cytosol]
   Genes: SLC7A6 or SLC7A5

2068. HMR_5882
   asparagine [extracellular] + lysine [cytosol] + Na+ [extracellular] → asparagine [cytosol] + lysine [extracellular] + Na+ [cytosol]
   Genes: SLC7A6

2069. HMR_5672
   asparagine [cytosol] + Na+ [extracellular] + tryptophan [extracellular] → asparagine [extracellular] + Na+ [cytosol] + tryptophan [cytosol]
   Genes: SLC7A6 or SLC7A5

2070. HMR_5883
   arginine [cytosol] + asparagine [extracellular] + Na+ [extracellular] → arginine [extracellular] + asparagine [cytosol] + Na+ [cytosol]
   Genes: SLC7A6

2071. HMR_5068
   arginine [extracellular] → arginine [cytosol]
   Genes: SLC7A2 or SLC38A4 or SLC7A1 or SLC7A3

2072. HMR_5578
   arginine [cytosol] + lysine [extracellular] → arginine [extracellular] + lysine [cytosol]
   Genes: SLC7A6 or SLC7A5 or SLC3A2

2073. HMR_5923
   arginine [extracellular] + glycine [cytosol] → arginine [cytosol] + glycine [extracellular]
   Genes: SLC7A9 and SLC7A6 and SLC3A1

2074. HMR_5582
   arginine [cytosol] + ornithine [extracellular] → arginine [extracellular] + ornithine [cytosol]
   Genes: SLC7A6 or SLC7A5

2075. HMR_5925
   arginine [extracellular] + glutamine [cytosol] → arginine [cytosol] + glutamine [extracellular]
   Genes: SLC7A9 and SLC7A6 and SLC3A1

2076. HMR_5583
   arginine [cytosol] + histidine [extracellular] → arginine [extracellular] + histidine [cytosol]
   Genes: SLC7A6 or SLC7A5

2077. HMR_5926
   arginine [extracellular] + serine [cytosol] → arginine [cytosol] + serine [extracellular]
   Genes: SLC7A9 and SLC7A6 and SLC3A1

2078. HMR_5584
   arginine [cytosol] + citrulline [extracellular] → arginine [extracellular] + citrulline [cytosol]
   Genes: SLC7A6 or SLC7A5

2079. HMR_5927
   arginine [extracellular] + methionine [cytosol] → arginine [cytosol] + methionine [extracellular]
   Genes: SLC7A9 and SLC7A6 and SLC3A1

2080. HMR_5828
   arginine [cytosol] + glycine [extracellular] + Na+ [extracellular] → arginine [extracellular] + glycine [cytosol] + Na+ [cytosol]
   Genes: SLC7A6

2081. HMR_5928
   arginine [extracellular] + tryptophan [cytosol] → arginine [cytosol] + tryptophan [extracellular]
   Genes: SLC7A9 and SLC7A6 and SLC3A1

2082. HMR_5838
   arginine [cytosol] + glutamine [extracellular] + Na+ [extracellular] → arginine [extracellular] + glutamine [cytosol] + Na+ [cytosol]
   Genes: SLC7A6

2083. HMR_5929
   arginine [extracellular] + phenylalanine [cytosol] → arginine [cytosol] + phenylalanine [extracellular]
   Genes: SLC7A9 and SLC7A6 and SLC3A1

2084. HMR_5843
   arginine [cytosol] + Na+ [extracellular] + serine [extracellular] → arginine [extracellular] + Na+ [cytosol] + serine [cytosol]
   Genes: SLC7A6

2085. HMR_5930
   arginine [extracellular] + tyrosine [cytosol] → arginine [cytosol] + tyrosine [extracellular]
   Genes: SLC7A9 and SLC7A6 and SLC3A1

2086. HMR_5848
   arginine [cytosol] + methionine [extracellular] + Na+ [extracellular] → arginine [extracellular] + methionine [cytosol] + Na+ [cytosol]
   Genes: SLC7A6

2087. HMR_5931
   arginine [extracellular] + cysteine [cytosol] → arginine [cytosol] + cysteine [extracellular]
   Genes: SLC7A9 and SLC7A6 and SLC3A1

2088. HMR_5853
   arginine [cytosol] + Na+ [extracellular] + tryptophan [extracellular] → arginine [extracellular] + Na+ [cytosol] + tryptophan [cytosol]
   Genes: SLC7A6

2089. HMR_5932
   arginine [extracellular] + leucine [cytosol] → arginine [cytosol] + leucine [extracellular]
   Genes: SLC7A9 and SLC7A6 and SLC3A1

2090. HMR_5858
   arginine [cytosol] + Na+ [extracellular] + phenylalanine [extracellular] → arginine [extracellular] + Na+ [cytosol] + phenylalanine [cytosol]
   Genes: SLC7A6

2091. HMR_5933
   arginine [extracellular] + proline [cytosol] → arginine [cytosol] + proline [extracellular]
   Genes: SLC7A9 and SLC7A6 and SLC3A1

2092. HMR_5863
   arginine [cytosol] + Na+ [extracellular] + tyrosine [extracellular] → arginine [extracellular] + Na+ [cytosol] + tyrosine [cytosol]
   Genes: SLC7A6

2093. HMR_5934
   arginine [extracellular] + asparagine [cytosol] → arginine [cytosol] + asparagine [extracellular]
   Genes: SLC7A9 and SLC7A6 and SLC3A1

2094. HMR_5868
   arginine [cytosol] + cysteine [extracellular] + Na+ [extracellular] → arginine [extracellular] + cysteine [cytosol] + Na+ [cytosol]
   Genes: SLC7A6

2095. HMR_5935
   arginine [extracellular] + valine [cytosol] → arginine [cytosol] + valine [extracellular]
   Genes: SLC7A9 and SLC7A6 and SLC3A1

2096. HMR_5873
   arginine [cytosol] + leucine [extracellular] + Na+ [extracellular] → arginine [extracellular] + leucine [cytosol] + Na+ [cytosol]
   Genes: SLC7A6 or SLC7A7 or SLC3A2

2097. HMR_5936
   arginine [extracellular] + threonine [cytosol] → arginine [cytosol] + threonine [extracellular]
   Genes: SLC7A9 and SLC7A6 and SLC3A1

2098. HMR_5878
   arginine [cytosol] + Na+ [extracellular] + proline [extracellular] → arginine [extracellular] + Na+ [cytosol] + proline [cytosol]
   Genes: SLC7A6

2099. HMR_5937
   arginine [extracellular] + homoserine [cytosol] → arginine [cytosol] + homoserine [extracellular]
   Genes: SLC7A9 and SLC7A6 and SLC3A1

2100. HMR_5888
   arginine [cytosol] + Na+ [extracellular] + valine [extracellular] → arginine [extracellular] + Na+ [cytosol] + valine [cytosol]
   Genes: SLC7A6

2101. HMR_5938
   arginine [extracellular] + isoleucine [cytosol] → arginine [cytosol] + isoleucine [extracellular]
   Genes: SLC7A9 and SLC7A6 and SLC3A1

2102. HMR_5893
   arginine [cytosol] + Na+ [extracellular] + threonine [extracellular] → arginine [extracellular] + Na+ [cytosol] + threonine [cytosol]
   Genes: SLC7A6

2103. HMR_8629
   arginine [extracellular] + Na+ [extracellular] → arginine [cytosol] + Na+ [cytosol]
   Genes: SLC6A14

2104. HMR_5898
   arginine [cytosol] + homoserine [extracellular] + Na+ [extracellular] → arginine [extracellular] + homoserine [cytosol] + Na+ [cytosol]
   Genes: SLC7A6

2105. HMR_9592
   arginine [extracellular] + chloride [extracellular] + 2 Na+ [extracellular] → arginine [cytosol] + chloride [cytosol] + 2 Na+ [cytosol]
   Genes: SLC6A9 or SLC6A14

2106. HMR_5903
   arginine [cytosol] + isoleucine [extracellular] + Na+ [extracellular] → arginine [extracellular] + isoleucine [cytosol] + Na+ [cytosol]
   Genes: SLC7A6

2107. Arginine Transport by B0At3
   arginine [extracellular] + chloride [extracellular] + Na+ [extracellular] → arginine [cytosol] + chloride [cytosol] + Na+ [cytosol]
   Genes: CLTRN and SLC6A18

2108. HMR_6299
   arginine [cytosol] + lysine [mitochondria] + H+ [inner mitochondria] → arginine [mitochondria] + H+ [mitochondria] + lysine [cytosol]
   Genes: SLC25A2

2109. HMR_6300
   arginine [mitochondria] + lysine [cytosol] + H+ [inner mitochondria] → arginine [cytosol] + H+ [mitochondria] + lysine [mitochondria]
   Genes: SLC25A2

2110. HMR_6308
   arginine [cytosol] + ornithine [mitochondria] + H+ [inner mitochondria] → arginine [mitochondria] + H+ [mitochondria] + ornithine [cytosol]
   Genes: SLC25A15 or SLC25A2

2111. HMR_6307
   arginine [mitochondria] + ornithine [cytosol] + H+ [inner mitochondria] → arginine [cytosol] + H+ [mitochondria] + ornithine [mitochondria]
   Genes: SLC25A15 or SLC25A2

2112. HMR_6310
   arginine [cytosol] + histidine [mitochondria] + H+ [inner mitochondria] → arginine [mitochondria] + H+ [mitochondria] + histidine [cytosol]
   Genes: SLC25A2

2113. HMR_6309
   arginine [mitochondria] + H+ [cytosol] + histidine [cytosol] → arginine [cytosol] + H+ [mitochondria] + histidine [mitochondria]
   Genes: SLC25A2

2114. HMR_6312
   arginine [cytosol] + citrulline [mitochondria] + H+ [inner mitochondria] → arginine [mitochondria] + citrulline [cytosol] + H+ [mitochondria]
   Genes: SLC25A2

2115. HMR_6311
   arginine [mitochondria] + citrulline [cytosol] + H+ [cytosol] → arginine [cytosol] + citrulline [mitochondria] + H+ [mitochondria]
   Genes: SLC25A2

2116. HMR_6323
   arginine [cytosol] + H+ [inner mitochondria] → arginine [mitochondria] + H+ [mitochondria]
   Genes: SLC25A15 or SLC25A2

2117. HMR_6324
   arginine [mitochondria] + H+ [cytosol] → arginine [cytosol] + H+ [mitochondria]
   Genes: SLC25A15 or SLC25A2

2118. Arginine Mitochondrial Transport via Ornithine Carrier, EC 4.3.2.1
   arginine [cytosol] + H+ [mitochondria] → arginine [mitochondria] + H+ [cytosol]
   Genes: SLC25A15 or SLC25A2

2119. Arginine Mitochondrial Transport via Ornithine Carrier (reversible), EC 4.3.2.1
   arginine [mitochondria] + H+ [cytosol] → arginine [cytosol] + H+ [mitochondria]
   Genes: SLC25A15 or SLC25A2

2120. Transport of Glutamine by Y+Lat1 Or Y+Lat2 with Symporter of H
   arginine [cytosol] + glutamine [extracellular] + H+ [extracellular] → arginine [extracellular] + glutamine [cytosol] + H+ [cytosol]
   Genes: (SLC7A6 and SLC3A2) or (SLC7A7 and SLC3A2)

2121. Putrescine Export via Putrescine/Arginine Exchanger, EC 3.6.3.44
   arginine [extracellular] + putrescine [cytosol] → arginine [cytosol] + putrescine [extracellular]
   Genes: SLC7A7 and SLC3A2

2122. Transport of L-Histidine by Y+Lat1 Or Y+Lat2 Transporters
   arginine [cytosol] + histidine [extracellular] + Na+ [extracellular] → arginine [extracellular] + histidine [cytosol] + Na+ [cytosol]
   Genes: (SLC7A6 and SLC3A2) or (SLC7A7 and SLC3A2)

2123. Transport by Y+Lat-2 into Extracellular Space
   arginine [extracellular] + N1-acetylspermidine [cytosol] → arginine [cytosol] + N1-acetylspermidine [extracellular]
   Genes: SLC7A6 and SLC3A2

2124. Transport of Histidine by Y+Lat1 Or Y+Lat2 with Symporter of H
   arginine [cytosol] + H+ [extracellular] + histidine [extracellular] → arginine [extracellular] + H+ [cytosol] + histidine [cytosol]
   Genes: (SLC7A6 and SLC3A2) or (SLC7A7 and SLC3A2)

2125. (reversible)
   arginine [extracellular] + lysine [cytosol] → arginine [cytosol] + lysine [extracellular]
   Genes: SLC7A6 or SLC7A5 or SLC3A2

2126. Transport of Leucine by Y+Lat1 Or Y+Lat2 with Symporter of H
   arginine [cytosol] + H+ [extracellular] + leucine [extracellular] → arginine [extracellular] + H+ [cytosol] + leucine [cytosol]
   Genes: (SLC7A6 and SLC3A2) or (SLC7A7 and SLC3A2)

2127. (reversible)
   arginine [extracellular] + ornithine [cytosol] → arginine [cytosol] + ornithine [extracellular]
   Genes: SLC7A6 or SLC7A5

2128. Transport of Methionine by Y+Lat1 Or Y+Lat2 with Symporter of H
   arginine [cytosol] + H+ [extracellular] + methionine [extracellular] → arginine [extracellular] + H+ [cytosol] + methionine [cytosol]
   Genes: (SLC7A6 and SLC3A2) or (SLC7A7 and SLC3A2)

2129. (reversible)
   arginine [extracellular] + histidine [cytosol] → arginine [cytosol] + histidine [extracellular]
   Genes: SLC7A6 or SLC7A5

2130. Transport of Phenylalanine by Y+Lat1 Or Y+Lat2 with Symport of H
   arginine [cytosol] + H+ [extracellular] + phenylalanine [extracellular] → arginine [extracellular] + H+ [cytosol] + phenylalanine [cytosol]
   Genes: (SLC7A6 and SLC3A2) or (SLC7A7 and SLC3A2)

2131. (reversible)
   arginine [extracellular] + citrulline [cytosol] → arginine [cytosol] + citrulline [extracellular]
   Genes: SLC7A6 or SLC7A5

2132. HMR_4995
   citrulline [extracellular] + H+ [extracellular] + ornithine [cytosol] → citrulline [cytosol] + H+ [cytosol] + ornithine [extracellular]

2133. HMR_4849
   citrulline [cytosol] → citrulline [extracellular]
   Genes: SLC7A2

2134. HMR_5971
   citrulline [extracellular] + glycine [cytosol] → citrulline [cytosol] + glycine [extracellular]
   Genes: SLC7A9 and SLC7A6 and SLC3A1

2135. HMR_5581
   citrulline [cytosol] + lysine [extracellular] → citrulline [extracellular] + lysine [cytosol]
   Genes: SLC7A6 or SLC7A5

2136. HMR_5973
   citrulline [extracellular] + glutamine [cytosol] → citrulline [cytosol] + glutamine [extracellular]
   Genes: SLC7A9 and SLC7A6 and SLC3A1

2137. HMR_5586
   citrulline [cytosol] + histidine [extracellular] → citrulline [extracellular] + histidine [cytosol]
   Genes: SLC7A6 or SLC7A5

2138. HMR_5974
   citrulline [extracellular] + serine [cytosol] → citrulline [cytosol] + serine [extracellular]
   Genes: SLC7A9 and SLC7A6 and SLC3A1

2139. HMR_5831
   citrulline [cytosol] + glycine [extracellular] + Na+ [extracellular] → citrulline [extracellular] + glycine [cytosol] + Na+ [cytosol]
   Genes: SLC7A6

2140. HMR_5975
   citrulline [extracellular] + methionine [cytosol] → citrulline [cytosol] + methionine [extracellular]
   Genes: SLC7A9 and SLC7A6 and SLC3A1

2141. HMR_5841
   citrulline [cytosol] + glutamine [extracellular] + Na+ [extracellular] → citrulline [extracellular] + glutamine [cytosol] + Na+ [cytosol]
   Genes: SLC7A6

2142. HMR_5976
   citrulline [extracellular] + tryptophan [cytosol] → citrulline [cytosol] + tryptophan [extracellular]
   Genes: SLC7A9 and SLC7A6 and SLC3A1

2143. HMR_5846
   citrulline [cytosol] + Na+ [extracellular] + serine [extracellular] → citrulline [extracellular] + Na+ [cytosol] + serine [cytosol]
   Genes: SLC7A6

2144. HMR_5977
   citrulline [extracellular] + phenylalanine [cytosol] → citrulline [cytosol] + phenylalanine [extracellular]
   Genes: SLC7A9 and SLC7A6 and SLC3A1

2145. HMR_5851
   citrulline [cytosol] + methionine [extracellular] + Na+ [extracellular] → citrulline [extracellular] + methionine [cytosol] + Na+ [cytosol]
   Genes: SLC7A6

2146. HMR_5978
   citrulline [extracellular] + tyrosine [cytosol] → citrulline [cytosol] + tyrosine [extracellular]
   Genes: SLC7A9 and SLC7A6 and SLC3A1

2147. HMR_5856
   citrulline [cytosol] + Na+ [extracellular] + tryptophan [extracellular] → citrulline [extracellular] + Na+ [cytosol] + tryptophan [cytosol]
   Genes: SLC7A6

2148. HMR_5979
   citrulline [extracellular] + cysteine [cytosol] → citrulline [cytosol] + cysteine [extracellular]
   Genes: SLC7A9 and SLC7A6 and SLC3A1

2149. HMR_5861
   citrulline [cytosol] + Na+ [extracellular] + phenylalanine [extracellular] → citrulline [extracellular] + Na+ [cytosol] + phenylalanine [cytosol]
   Genes: SLC7A6

2150. HMR_5980
   citrulline [extracellular] + leucine [cytosol] → citrulline [cytosol] + leucine [extracellular]
   Genes: SLC7A9 and SLC7A6 and SLC3A1

2151. HMR_5866
   citrulline [cytosol] + Na+ [extracellular] + tyrosine [extracellular] → citrulline [extracellular] + Na+ [cytosol] + tyrosine [cytosol]
   Genes: SLC7A6

2152. HMR_5981
   citrulline [extracellular] + proline [cytosol] → citrulline [cytosol] + proline [extracellular]
   Genes: SLC7A9 and SLC7A6 and SLC3A1

2153. HMR_5871
   citrulline [cytosol] + cysteine [extracellular] + Na+ [extracellular] → citrulline [extracellular] + cysteine [cytosol] + Na+ [cytosol]
   Genes: SLC7A6

2154. HMR_5982
   asparagine [cytosol] + citrulline [extracellular] → asparagine [extracellular] + citrulline [cytosol]
   Genes: SLC7A9 and SLC7A6 and SLC3A1

2155. HMR_5884
   asparagine [extracellular] + Na+ [extracellular] + ornithine [cytosol] → asparagine [cytosol] + Na+ [cytosol] + ornithine [extracellular]
   Genes: SLC7A6

2156. HMR_5687
   asparagine [cytosol] + Na+ [extracellular] + phenylalanine [extracellular] → asparagine [extracellular] + Na+ [cytosol] + phenylalanine [cytosol]
   Genes: SLC7A6

2157. HMR_5885
   asparagine [extracellular] + histidine [cytosol] + Na+ [extracellular] → asparagine [cytosol] + histidine [extracellular] + Na+ [cytosol]
   Genes: SLC7A6

2158. HMR_5702
   asparagine [cytosol] + Na+ [extracellular] + tyrosine [extracellular] → asparagine [extracellular] + Na+ [cytosol] + tyrosine [cytosol]
   Genes: SLC7A6

2159. HMR_5886
   asparagine [extracellular] + citrulline [cytosol] + Na+ [extracellular] → asparagine [cytosol] + citrulline [extracellular] + Na+ [cytosol]
   Genes: SLC7A6

2160. HMR_5717
   asparagine [cytosol] + cysteine [extracellular] + Na+ [extracellular] → asparagine [extracellular] + cysteine [cytosol] + Na+ [cytosol]
   Genes: SLC7A6 or SLC1A5 or SLC1A4

2161. HMR_6382
   asparagine [extracellular] + H+ [cytosol] + Na+ [extracellular] → asparagine [cytosol] + H+ [extracellular] + Na+ [cytosol]
   Genes: SLC38A5 or SLC38A1 or SLC38A2 or SLC38A4 or SLC6A14

2162. HMR_5732
   asparagine [cytosol] + leucine [extracellular] + Na+ [extracellular] → asparagine [extracellular] + leucine [cytosol] + Na+ [cytosol]
   Genes: SLC7A6

2163. Transport of L-Asparagine by Atb0 Transporter
   asparagine [extracellular] + chloride [extracellular] + 2 Na+ [extracellular] → asparagine [cytosol] + chloride [cytosol] + 2 Na+ [cytosol]
   Genes: SLC6A14

2164. HMR_5747
   asparagine [cytosol] + Na+ [extracellular] + proline [extracellular] → asparagine [extracellular] + Na+ [cytosol] + proline [cytosol]
   Genes: SLC7A6

2165. Asparagine Transport by B0At3
   asparagine [extracellular] + chloride [extracellular] + Na+ [extracellular] → asparagine [cytosol] + chloride [cytosol] + Na+ [cytosol]
   Genes: CLTRN and SLC6A18

2166. HMR_5778
   asparagine [cytosol] + Na+ [extracellular] + valine [extracellular] → asparagine [extracellular] + Na+ [cytosol] + valine [cytosol]
   Genes: SLC7A6

2167. (reversible)
   asparagine [extracellular] + glycine [cytosol] → asparagine [cytosol] + glycine [extracellular]
   Genes: SLC7A5

2168. HMR_5793
   asparagine [cytosol] + Na+ [extracellular] + threonine [extracellular] → asparagine [extracellular] + Na+ [cytosol] + threonine [cytosol]
   Genes: SLC7A6 or SLC1A5

2169. (reversible)
   asparagine [extracellular] + glutamine [cytosol] → asparagine [cytosol] + glutamine [extracellular]
   Genes: SLC7A5

2170. HMR_5808
   asparagine [cytosol] + homoserine [extracellular] + Na+ [extracellular] → asparagine [extracellular] + homoserine [cytosol] + Na+ [cytosol]
   Genes: SLC7A6

2171. (reversible)
   asparagine [extracellular] + serine [cytosol] → asparagine [cytosol] + serine [extracellular]
   Genes: SLC7A5

2172. HMR_5823
   asparagine [cytosol] + isoleucine [extracellular] + Na+ [extracellular] → asparagine [extracellular] + isoleucine [cytosol] + Na+ [cytosol]
   Genes: SLC7A6

2173. (reversible)
   asparagine [extracellular] + methionine [cytosol] → asparagine [cytosol] + methionine [extracellular]
   Genes: SLC7A5

2174. HMR_5918
   asparagine [cytosol] + lysine [extracellular] → asparagine [extracellular] + lysine [cytosol]
   Genes: SLC7A9 and SLC7A6 and SLC3A1

Subsystem: Transport reactions